AGORA2 Blautia torques ERR1022357: Glycolysis/gluconeogenesis
Organism: Blautia torques ERR1022357
29 reactions and 31 genes.

- H2O + Salicin 6-phosphate -> 2-(Hydroxymethyl)phenol + D-Glucose 6-phosphate in the cytosol. 6-phospho-beta-glucosidase (EC 3.2.1.86), encoded by ERR1022357.contigs.RAST.CDS.427 or ERR1022357.contigs.RAST.CDS.251 or ERR1022357.contigs.RAST.CDS.199 or ERR1022357.contigs.RAST.CDS.2703.
- D-Glucose 6-phosphate <-> beta-D-glucose 6-phosphate in the cytosol. alpha-D-Glucose 6-phosphate ketol-isomerase (EC 5.3.1.9), encoded by ERR1022357.contigs.RAST.CDS.1560.
- beta-D-glucose 6-phosphate <-> D-Fructose 6-phosphate in the cytosol. beta-D-Glucose 6-phosphate ketol-isomerase (EC 5.3.1.9), encoded by ERR1022357.contigs.RAST.CDS.1560.
- ATP + D-Fructose 6-phosphate -> ADP + D-Fructose 1,6-bisphosphate + H+ in the cytosol. Phosphofructokinase (EC 2.7.1.11), encoded by ERR1022357.contigs.RAST.CDS.983 or ERR1022357.contigs.RAST.CDS.1561 or ERR1022357.contigs.RAST.CDS.1473 or ERR1022357.contigs.RAST.CDS.2046.
- D-Fructose 1,6-bisphosphate <-> Dihydroxyacetone phosphate + Glyceraldehyde 3-phosphate in the cytosol. Fructose-Bisphosphate Aldolase (EC 4.1.2.13), encoded by ERR1022357.contigs.RAST.CDS.360.
- Dihydroxyacetone phosphate <-> Glyceraldehyde 3-phosphate in the cytosol. Triose-Phosphate Isomerase (EC 5.3.1.1), encoded by ERR1022357.contigs.RAST.CDS.932.
- Glyceraldehyde 3-phosphate + NAD+ + phosphate <-> 3-Phospho-D-glyceroyl phosphate + H+ + NADH in the cytosol. Glyceraldehyde-3-Phosphate Dehydrogenase (EC 1.2.1.12, 1.2.1.59), encoded by ERR1022357.contigs.RAST.CDS.934.
- 3-Phospho-D-glyceroyl phosphate + H2O -> 3-Phospho-D-glycerate + H+ + phosphate in the cytosol. Acylphosphatase (EC 3.6.1.7), encoded by ERR1022357.contigs.RAST.CDS.781.
- 3-Phospho-D-glycerate + ATP <-> 3-Phospho-D-glyceroyl phosphate + ADP in the cytosol. Phosphoglycerate Kinase (EC 2.7.2.3), encoded by ERR1022357.contigs.RAST.CDS.933.
- D-Glycerate 2-phosphate <-> 3-Phospho-D-glycerate in the cytosol. Phosphoglycerate Mutase (EC 5.4.2.1, 5.4.2.11, 5.4.2.12), encoded by ERR1022357.contigs.RAST.CDS.931.
- D-Fructose 1,6-bisphosphate + H2O -> D-Fructose 6-phosphate + phosphate in the cytosol. Fructose-Bisphosphatase (EC 3.1.3.11), encoded by ERR1022357.contigs.RAST.CDS.2797.
- D-Glucose 6-phosphate <-> D-Fructose 6-phosphate in the cytosol. Glucose-6-Phosphate Isomerase (EC 5.3.1.9), encoded by ERR1022357.contigs.RAST.CDS.1560.
- beta D-Glucose 1-phosphate <-> beta-D-glucose 6-phosphate in the cytosol. phosphoglucomutase (EC 5.4.2.2), encoded by ERR1022357.contigs.RAST.CDS.153.
- D-Glucose 1-phosphate <-> D-Glucose 6-phosphate in the cytosol. Phosphoglucomutase (EC 5.4.2.2, 5.4.2.5, 5.4.2.8), no gene assigned.
- H2O + Salicin 6-phosphate -> 2-(Hydroxymethyl)phenol + beta-D-glucose 6-phosphate in the cytosol. Salicin 6 phosphate glucohydrolase (EC 3.2.1.86), encoded by ERR1022357.contigs.RAST.CDS.427 or ERR1022357.contigs.RAST.CDS.251 or ERR1022357.contigs.RAST.CDS.199 or ERR1022357.contigs.RAST.CDS.2703.
- Arbutin 6-phosphate + H2O -> D-Glucose 6-phosphate + Hydroquinone in the cytosol. Arbutin 6-phosphate glucohydrolase (EC 3.2.1.86), encoded by ERR1022357.contigs.RAST.CDS.427 or ERR1022357.contigs.RAST.CDS.199 or ERR1022357.contigs.RAST.CDS.251 or ERR1022357.contigs.RAST.CDS.2703.
- Arbutin 6-phosphate + H2O -> beta-D-glucose 6-phosphate + Hydroquinone in the cytosol. Arbutin 6-phosphate glucohydrolase (EC 3.2.1.86), encoded by ERR1022357.contigs.RAST.CDS.2703 or ERR1022357.contigs.RAST.CDS.199 or ERR1022357.contigs.RAST.CDS.251 or ERR1022357.contigs.RAST.CDS.427.
- Ethanol + NAD+ <-> Acetaldehyde + H+ + NADH in the cytosol. alcohol dehydrogenase (ethanol) (EC 1.1.1.1, 1.1.1.71), encoded by ERR1022357.contigs.RAST.CDS.2736 or ERR1022357.contigs.RAST.CDS.1368.
- 6-Phospho-beta-D-glucosyl-(1,4)-D-glucose + H2O -> D-Glucose 6-phosphate + D-glucose in the cytosol. 6-phospho-beta-glucosidase (EC 3.2.1.86), encoded by ERR1022357.contigs.RAST.CDS.199 or ERR1022357.contigs.RAST.CDS.251 or ERR1022357.contigs.RAST.CDS.427 or ERR1022357.contigs.RAST.CDS.2703.
- beta D-glucose <-> D-glucose in the cytosol. aldose 1-epimerase (glucose), reversible (EC 5.1.3.3), encoded by ERR1022357.contigs.RAST.CDS.728.
- ATP + D-glucose -> ADP + D-Glucose 6-phosphate + H+ in the cytosol. Hexokinase (D-Glucose:ATP) (EC 2.7.1.1, 2.7.1.2), encoded by ERR1022357.contigs.RAST.CDS.2779 or ERR1022357.contigs.RAST.CDS.284.
- D-Glycerate 2-phosphate <-> H2O + Phosphoenolpyruvate in the cytosol. Enolase (EC 4.2.1.11), encoded by ERR1022357.contigs.RAST.CDS.1683.
- ADP + H+ + Phosphoenolpyruvate -> ATP + Pyruvate in the cytosol. Pyruvate Kinase (EC 2.7.1.40), encoded by ERR1022357.contigs.RAST.CDS.926.
- L-lactate + NAD+ <-> H+ + NADH + Pyruvate in the cytosol. L-Lactate Dehydrogenase (EC 1.1.1.27), encoded by ERR1022357.contigs.RAST.CDS.1796.
- ATP + phosphate + Pyruvate -> AMP + H+ + Phosphoenolpyruvate + Diphosphate in the cytosol. Pyruvate,phosphate dikinase. (EC 2.7.9.1), encoded by ERR1022357.contigs.RAST.CDS.2585.
- ATP + D-Fructose 1-phosphate -> ADP + D-Fructose 1,6-bisphosphate + H+ in the cytosol. fructose-1-phosphate kinase (EC 2.7.1.56), encoded by ERR1022357.contigs.RAST.CDS.1490 and unknown gene.
- ATP + D-Glucose 1-phosphate + H+ -> ADP alpha-D-glucoside(2-) + Diphosphate in the cytosol. glucose-1-phosphate adenylyltransferase (EC 2.7.7.27), encoded by (ERR1022357.contigs.RAST.CDS.1405 or ERR1022357.contigs.RAST.CDS.1496 or ERR1022357.contigs.RAST.CDS.1495) and ERR1022357.contigs.RAST.CDS.1406.
- ATP + beta D-glucose -> ADP + beta-D-glucose 6-phosphate + H+ in the cytosol. ATPD-glucose 6-phosphotransferase (EC 2.7.1.1), encoded by ERR1022357.contigs.RAST.CDS.284 or ERR1022357.contigs.RAST.CDS.2779.
- ATP + D-Tagatose 6-phosphate -> ADP + H+ + D-Tagatose 1,6-biphosphate in the cytosol. Phosphofructokinase (EC 2.7.1.11), encoded by (unknown gene and ERR1022357.contigs.RAST.CDS.1490) or (ERR1022357.contigs.RAST.CDS.1473 or ERR1022357.contigs.RAST.CDS.2046 or ERR1022357.contigs.RAST.CDS.1561 or ERR1022357.contigs.RAST.CDS.983).

Genes: ERR1022357.contigs.RAST.CDS.427, ERR1022357.contigs.RAST.CDS.251, ERR1022357.contigs.RAST.CDS.199, ERR1022357.contigs.RAST.CDS.2703, ERR1022357.contigs.RAST.CDS.781, ERR1022357.contigs.RAST.CDS.2736, ERR1022357.contigs.RAST.CDS.1368, ERR1022357.contigs.RAST.CDS.1683, ERR1022357.contigs.RAST.CDS.360, ERR1022357.contigs.RAST.CDS.2797, ERR1022357.contigs.RAST.CDS.1490, ERR1022357.contigs.RAST.CDS.1560, ERR1022357.contigs.RAST.CDS.728, ERR1022357.contigs.RAST.CDS.934, ERR1022357.contigs.RAST.CDS.1405, ERR1022357.contigs.RAST.CDS.1496, ERR1022357.contigs.RAST.CDS.1495, ERR1022357.contigs.RAST.CDS.1406, ERR1022357.contigs.RAST.CDS.2779, ERR1022357.contigs.RAST.CDS.284, ERR1022357.contigs.RAST.CDS.1796, ERR1022357.contigs.RAST.CDS.983, ERR1022357.contigs.RAST.CDS.1561, ERR1022357.contigs.RAST.CDS.1473, ERR1022357.contigs.RAST.CDS.2046, ERR1022357.contigs.RAST.CDS.933, ERR1022357.contigs.RAST.CDS.931, ERR1022357.contigs.RAST.CDS.153, ERR1022357.contigs.RAST.CDS.2585, ERR1022357.contigs.RAST.CDS.926, ERR1022357.contigs.RAST.CDS.932